One subsystem of AGORA2 Pseudomonas aeruginosa 213BR, a genome-scale metabolic model of Pseudomonas aeruginosa 213BR, version 2.01: 4 reactions and 2 genes.
Reactions are grouped by the subsystem they have in other AGORA2 strains.

1. N(alpha)-Benzyloxycarbonyl-L-leucine diffusion extracellular to periplasm
   N(alpha)-Benzyloxycarbonyl-L-leucine [extracellular] ⇌ N(alpha)-Benzyloxycarbonyl-L-leucine [periplasm]

2. Benzamide diffusion extracellular to periplasm
   Benzamide [extracellular] ⇌ Benzamide [periplasm]

3. NADH:flavorubredoxin oxidoreductase, EC 1.7.1.14
   proton + Nicotinamide adenine dinucleotide - reduced + 2 Nitric oxide → Water + Nitrous oxide + Nicotinamide adenine dinucleotide  (cytoplasm)
   Genes: IAK_RS0102660 or IAK_RS0102665

4. Toluene diffusion extracellular to periplasm
   Toluene [extracellular] ⇌ Toluene [periplasm]

Subsystem: Transport, extracellular